One subsystem of Path2Models BMID000000140867, a genome-scale metabolic model of Gluconobacter oxydans (strain 621H): 1 reaction and 6 genes.
The model assigns no subsystems; reactions are grouped by the KEGG pathway of their KEGG reaction, so a group may be only a fragment of its pathway. Arrows are two-way because the pipeline did not curate directions.

- H(+) + malonyl-CoA(5-) + ADP + phosphate <=> acetyl-CoA(4-) + ATP + bicarbonate in the intracellular. Acetyl-CoA:carbon-dioxide ligase (ADP-forming) (EC 6.4.1.2), encoded by GOX0212 or GOX0213 or GOX0435 or GOX0436 or GOX1204 or GOX1791.

Subsystem: Tetracycline biosynthesis